Nicotinate and nicotinamide metabolism in Methanocaldococcus vulcanius (strain ATCC 700851 / DSM 12094 / M7)
Subsystem of Path2Models BMID000000140852, a genome-scale metabolic model of Methanocaldococcus vulcanius (strain ATCC 700851 / DSM 12094 / M7). It holds 13 reactions and 13 genes.
The model assigns no subsystems; reactions are grouped by the KEGG pathway of their KEGG reaction, so a group may be only a fragment of its pathway. Arrows are two-way because the pipeline did not curate directions.

1. L-aspartate:NADP+ oxidoreductase (deaminating) (MNXR60407_i), EC 1.4.1.21
   H(+) + H(+) + Iminoaspartate + NADPH <-> L-aspartate(1-) + NADP(+)  (intracellular)
   Genes: METVU_RS00380
   KEGG R07407

2. L-aspartate:NAD+ oxidoreductase (deaminating) (MNXR55081_i), EC 1.4.1.21
   H(+) + H(+) + NADH(2-) + Iminoaspartate <-> L-aspartate(1-) + NAD(+)  (intracellular)
   Genes: METVU_RS00380
   KEGG R07410

3. L-aspartate:oxygen oxidoreductase (MNXR55085_i), EC 1.4.3.16
   H(+) + hydrogen peroxide + Iminoaspartate <-> dioxygen + L-aspartate(1-)  (intracellular)
   Genes: METVU_RS00380
   KEGG R00481

4. deamido-NAD+:ammonia ligase (AMP-forming) (MNXR3769_i), EC 6.3.1.5, 6.3.5.1
   H(+) + diphosphate(3-) + AMP + NAD(+) <-> NH4(+) + ATP + deamido-NAD(2-)  (intracellular)
   Genes: METVU_RS05255 or MetaCyc_GHFP_1089_MONOMER
   KEGG R00189

5. ATP:nicotinamide-nucleotide adenylyltransferase (MNXR3836_i), EC 2.7.7.1, 2.7.7.18
   H(+) + nicotinate beta-D-ribonucleotide + ATP <-> diphosphate(3-) + deamido-NAD(2-)  (intracellular)
   Genes: METVU_RS06045
   KEGG R03005

6. Deamido-NAD+:L-glutamine amido-ligase (AMP-forming) (MNXR33034_i), EC 6.3.1.5, 6.3.5.1
   H2O + ATP + deamido-NAD(2-) + L-glutamine zwitterion <-> H(+) + diphosphate(3-) + AMP + NAD(+) + L-glutamate  (intracellular)
   Genes: METVU_RS05255
   KEGG R00257

7. ATP:nicotinamide-nucleotide adenylyltransferase (MNXR3827_i), EC 2.7.7.1, 2.7.7.18
   H(+) + ATP + beta-nicotinamide D-ribonucleotide <-> diphosphate(3-) + NAD(+)  (intracellular)
   Genes: METVU_RS06045 or MetaCyc_GHFP_1247_MONOMER
   KEGG R00137

8. ATP:NAD+ 2'-phosphotransferase (MNXR3759_i), EC 2.7.1.23
   H(+) + NADP(+) + ADP <-> ATP + NAD(+)  (intracellular)
   Genes: METVU_RS00370 or MetaCyc_GHFP_77_MONOMER
   KEGG R00104

9. NADPH:NAD+ oxidoreductase (MNXR3771_i), EC 1.6.1.1, 1.6.1.2
   NADPH + NAD(+) <-> NADH(2-) + NADP(+)  (intracellular)
   Genes: METVU_RS00370
   KEGG R00112

10. Nicotinate-nucleotide:pyrophosphate phosphoribosyltransferase (carboxylating) (MNXR55770_i), EC 2.4.2.19
   2 H(+) + 5-phosphoribosyl diphosphate + quinolinate(2-) <-> diphosphate(3-) + CO(2) + nicotinate beta-D-ribonucleotide  (intracellular)
   Genes: nadC or MetaCyc_GHFP_537_MONOMER
   KEGG R03348

11. Nicotinate D-ribonucleotide phosphohydrolase (MNXR3870_i), EC 3.1.3.5
   nicotinate beta-D-ribonucleotide + H2O <-> beta-D-ribosylnicotinate + phosphate  (intracellular)
   Genes: surE
   KEGG R03346

12. glycerone phosphate:iminosuccinate alkyltransferase (cyclizing) (MNXR55871_i), EC 2.5.1.72
   Iminoaspartate + glycerone phosphate <-> 2 H2O + quinolinate(2-) + phosphate  (intracellular)
   Genes: nadA or MetaCyc_GHFP_839_MONOMER
   KEGG R04292

13. Nicotinamide ribonucleotide phosphohydrolase (MNXR15016_i), EC 3.1.3.5
   H2O + beta-nicotinamide D-ribonucleotide <-> beta-nicotinamide D-riboside + phosphate  (intracellular)
   Genes: surE or MetaCyc_GHFP_1080_MONOMER
   KEGG R02323

Genes: METVU_RS00380, nadA, MetaCyc_GHFP_839_MONOMER, nadC, MetaCyc_GHFP_537_MONOMER, surE, METVU_RS06045, METVU_RS05255, MetaCyc_GHFP_1089_MONOMER, MetaCyc_GHFP_1247_MONOMER, MetaCyc_GHFP_1080_MONOMER, METVU_RS00370, MetaCyc_GHFP_77_MONOMER